Miscellaneous in Mus musculus
Subsystem of mouse brain-specific GEM (BaloniLab/iMiceBrain), a genome-scale metabolic model of Mus musculus. It holds 104 reactions and 94 genes.

- Water + Thiosulfate => 2 Proton + Sulfate + Hydrosulfide in the cytoplasm. Spontaneous reaction, no gene assigned. MetaNetX MNXR105387.
- Proton + Adenosine Triphosphate + Acetate => Diphosphate + Acetyl Adenylate in the cytoplasm. Acetate:CoA ligase (AMP-forming) Pyruvate metabolism EC:6.2.1.1, encoded by Acss2 or Acss1. KEGG R00316; MetaNetX MNXR105307.
- Coenzyme A + Acetyl Adenylate => Proton + Adenosine Monophosphate + Acetyl Coenzyme A in the cytoplasm. Acetyl adenylate:CoA ligase (AMP-forming) Pyruvate metabolism EC:6.2.1.1, encoded by Acss2 or Acss1. KEGG R00236; MetaNetX MNXR105304.
- 2 Proton + L-Glutamate + L-3-Cyanoalanine => Water + Gamma-Glutamyl-3-Aminopropiononitrile + Carbon Dioxide in the extracellular. (5-Glutamyl)-Peptide:Amino-Acid 5-Glutamyltransferase Cyanoamino Acid Metabolism, encoded by Ggt5 or Ggt1 or Ggt7 or Ggt6 or ((Ggt5 or Ggt1 or Ggt7 or Ggt6) and Ggt1).
- Proton + Propionate + Adenosine Triphosphate => Propinol Adenylate + Diphosphate in the mitochondrion. Propanoate:CoA ligase (AMP-forming) Propanoate metabolism EC:6.2.1.1 EC:6.2.1.17, encoded by Acss3 or Acss2 or Acss1. MetaNetX MNXR143445.
- Coenzyme A + Propinol Adenylate => Proton + Propanoyl Coenzyme A + Adenosine Monophosphate in the mitochondrion. Propinol Adenylate:Coa Ligase (AMP-Forming), encoded by Acss3 or Acss2 or Acss1.
- Water + Nicotinamide Adenine Dinucleotide Phosphate + Phenylacetaldehyde => 2 Proton + Nicotinamide Adenine Dinucleotide Phosphate - Reduced + Phenylacetate in the mitochondrion. Aldehyde:NADP+ oxidoreductase Phenylalanine metabolism EC:1.2.1.5 (EC 1.2.1.19), encoded by Aldh3b1 or Aldh3a1 or Aldh3b3 or Aldh3b2 or Aldh1a3. KEGG R02537; MetaNetX MNXR95742.
- Proton + Adenosine Triphosphate + Propionate => Diphosphate + Propinol Adenylate in the cytoplasm. Propanoate:CoA ligase (AMP-forming) Propanoate metabolism EC:6.2.1.1 EC:6.2.1.17, encoded by Acss3 or Acss2 or Acss1. MetaNetX MNXR143445.
- Coenzyme A + Propinol Adenylate => Proton + Adenosine Monophosphate + Propanoyl Coenzyme A in the cytoplasm. Propinol Adenylate:Coa Ligase (AMP-Forming) Ec:6.2.1.17 Ec:6.2.1.1, encoded by Acss3 or Acss2 or Acss1.
- Water + Nicotinamide Adenine Dinucleotide + D-Glyceraldehyde <=> 2 Proton + Nicotinamide Adenine Dinucleotide - Reduced + D-Glycerate in the cytoplasm. D-Glyceraldehyde dehydrogenase (EC 1.2.1.3), encoded by Aldh3a2 or Aldh2 or Aldh1b1 or Aldh9a1 or Aldh7a1. Rhea 30783; 30784; 30785; 30786; KEGG R01752; MetaNetX MNXR100310.
- Adenosine Triphosphate + D-Glycerate => Proton + Adenosine Diphosphate + 3-Phospho-D-Glycerate in the cytoplasm. Glycerate kinase (EC 2.7.1.31), encoded by Glyctk. Rhea 23516; 23517; 23518; 23519; KEGG R01514; MetaNetX MNXR100328.
- Water + 3-Hydroxyisobutyryl Coenzyme A => Proton + Coenzyme A + 3-Hydroxy-2-Methylpropanoate in the mitochondrion. 3-Hydroxy-2-Methylpropanoyl Coenzyme A Hydrolase, encoded by Hibch.
- Water + Diphosphate => Proton + 2 Orthophosphate in the endoplasmic Reticulum. Inorganic diphosphatase, endoplasmic reticulum (EC 3.6.1.1), encoded by G6pc1 or G6pc3 or G6pc2. Rhea 24576; 24577; 24578; 24579; KEGG R00004; MetaNetX MNXR100808.
- Adenosine Triphosphate + Coenzyme A + R Total => Diphosphate + Adenosine Monophosphate + R Total Coenzyme A in the cytoplasm. R group phosphotase 1, no gene assigned. MetaNetX MNXR138817.
- Water + Carbon Dioxide => Proton + Bicarbonate in the mitochondrion. HCO3 equilibration reaction (EC 4.2.1.1), encoded by Ca5a or Ca5b. Rhea 10748; 10749; 10750; 10751; KEGG R00132; R10092; MetaNetX MNXR100482.
- Water + Carbon Dioxide <=> Proton + Bicarbonate in the extracellular. HCO3 equilibration reaction, extracellular (EC 4.2.1.1), encoded by Ca12 or Ca2 or Ca9 or Ca14 or Ca6 or Ca1 or Ca4 or Ca7 or Ca8 or Ca13. Rhea 10748; 10749; 10750; 10751; KEGG R00132; R10092; MetaNetX MNXR100482.
- Water + Gm1-Pool => D-Galactose + Gm2-Pool in the extracellular. D-Galactosyl-N-acetyl-D-galactosaminyl-(N-acetylneuraminyl)-D- galactosyl-D-glucosylceramide galactohydrolase EC:3.2.1.23, encoded by Glb1. MetaNetX MNXR105471.
- Water + 3-Ketolactose => D-Glucose + 3-Keto-Beta-D-Galactose in the extracellular. 3-Ketolactose galactohydrolase Galactose metabolism EC:3.2.1.23, encoded by Glb1. MetaNetX MNXR105374.
- Water + Carbon Dioxide <=> Proton + Bicarbonate in the cytoplasm. HCO3 equilibration reaction (EC 4.2.1.1), encoded by Ca3 or Ca12 or Ca13 or Ca4 or Ca7 or Ca14 or Ca1 or Ca9 or Ca2 or Ca6. Rhea 10748; 10749; 10750; 10751; KEGG R00132; R10092; MetaNetX MNXR100482.
- Adenosine Triphosphate + Coenzyme A + R Total 3 Position => Diphosphate + Adenosine Monophosphate + R Total 3 Coenzyme A in the cytoplasm. R group phosphotase 3, no gene assigned. MetaNetX MNXR138817.
- Isocitric Acid => Water + Cis-Aconitate in the mitochondrion. Isocitrate hydro-lyase Citrate cycle (TCA cycle) / Glyoxylate and dicarboxylate metabolism EC:4.2.1.3, encoded by Aco2 or Aco1. MetaNetX MNXR105342.
- Citrate <=> Water + Cis-Aconitate in the mitochondrion. Citrate hydro-lyase Citrate cycle (TCA cycle) / Glyoxylate and dicarboxylate metabolism EC:4.2.1.4, encoded by Aco2 or Aco1. MetaNetX MNXR105321.
- Ubiquinone-10 + Butanoyl Coenzyme A => Crotonoyl Coenzyme A + Ubiquinol-10 in the mitochondrion. Acyl-CoA Oxidase, encoded by Acox3 or Acox1.
- Proton + L-Glutamate + L-3-Cyanoalanine => Water + Gamma-Glutamyl-Beta-Cyanoalanine in the extracellular. (5-Glutamyl)-peptide:amino-acid 5-glutamyltransferase Cyanoamino acid metabolism EC:2.3.2.2, encoded by Ggt5 or Ggt1 or Ggt7 or Ggt6 or ((Ggt5 or Ggt1 or Ggt7 or Ggt6) and Ggt1). KEGG R03970; MetaNetX MNXR105361.
- Nicotinamide Adenine Dinucleotide + Isocitric Acid <=> Proton + Nicotinamide Adenine Dinucleotide - Reduced + Oxalosuccinate in the mitochondrion. EC:1.1.1.42, encoded by (Idh3g and Idh3b and Idh3a) or Idh1 or Idh2. MetaNetX MNXR105341.
- Proton + Oxalosuccinate => 2-Oxoglutarate + Carbon Dioxide in the mitochondrion. Oxalosuccinate:NADP+ oxidoreductase (decarboxylating) Citrate cycle (TCA cycle) EC:1.1.1.42, encoded by (Idh3g and Idh3b and Idh3a) or Idh1 or Idh2. Rhea 19381; 19382; 19383; 19384; KEGG R00268; MetaNetX MNXR105305.
- Water + Lactose-6P => Orthophosphate + Lactose in the extracellular. Lactose 6-phosphate galactohydrolase Galactose metabolism EC:3.2.1.23, encoded by Glb1. MetaNetX MNXR105332.
- Adenosine Triphosphate + Coenzyme A + R Total 2 Position => Diphosphate + Adenosine Monophosphate + R Total 2 Coenzyme A in the cytoplasm. R group phosphotase 2, no gene assigned. MetaNetX MNXR138817.
- Adenosine Triphosphate + Sedoheptulose 7-Phosphate <=> Proton + Adenosine Diphosphate + Sedoheptulose 1,7-Bisphosphate in the cytoplasm. ATP:Sedoheptulose 7-phosphate 1-phosphotransferase EC:2.7.1.11, encoded by Pfkl. MetaNetX MNXR105338.
- Sedoheptulose 1,7-Bisphosphate <=> Dihydroxyacetone Phosphate + D-Erythrose 4-Phosphate in the cytoplasm. Sedoheptulose 1,7-bisphosphate D-glyceraldehyde-3-phosphate-lyase Carbon fixation EC:4.1.2.13, encoded by Aldoc or Aldob or Aldoa. MetaNetX MNXR105337.
- Uridine-5'-TrIphosphate + Sedoheptulose 7-Phosphate <=> Proton + Uridine Diphosphate + Sedoheptulose 1,7-Bisphosphate in the cytoplasm. UTP:Sedoheptulose 7-phosphate 1-phosphotransferase EC:2.7.1.11, encoded by Pfkl. MetaNetX MNXR105339.
- Nicotinamide Adenine Dinucleotide + Water + 3-Methoxy-4-Hydroxyphenylglycolaldehyde <=> 2 Proton + Nicotinamide Adenine Dinucleotide - Reduced + 3-Methoxy-4-Hydroxymandelate in the mitochondrion. 3-Methoxy-4-hydroxyphenylglycolaldehyde:NAD+ oxidoreductase Tyrosine metabolism EC:1.2.1.5, encoded by Aldh3b1 or Aldh3a1 or Aldh3b3 or Aldh3b2 or Aldh1a3. MetaNetX MNXR94928.
- Water + Nicotinamide Adenine Dinucleotide Phosphate + (4-Hydroxy-3-Methoxyphenyl)Acetaldehyde => 2 Proton + Nicotinamide Adenine Dinucleotide Phosphate - Reduced + Homovanillate in the mitochondrion. 3-Methoxy-4-hydroxyphenylacetaldehyde:NADP+ oxidoreductase Tyrosine metabolism EC:1.2.1.5, encoded by Aldh3b1 or Aldh3a1 or Aldh3b3 or Aldh3b2 or Aldh1a3. MetaNetX MNXR105380.
- Nicotinamide Adenine Dinucleotide + Water + (4-Hydroxy-3-Methoxyphenyl)Acetaldehyde <=> 2 Proton + Nicotinamide Adenine Dinucleotide - Reduced + Homovanillate in the mitochondrion. 3-Methoxy-4-hydroxyphenylacetaldehyde:NAD+ oxidoreductase Tyrosine metabolism EC:1.2.1.5, encoded by Aldh3b1 or Aldh3a1 or Aldh3b3 or Aldh3b2 or Aldh1a3. MetaNetX MNXR94912.
- Nicotinamide Adenine Dinucleotide Phosphate + Isocitric Acid <=> Proton + Nicotinamide Adenine Dinucleotide Phosphate - Reduced + Oxalosuccinate in the cytoplasm. Isocitrate:NADP+ oxidoreductase (decarboxylating) Citrate cycle (TCA cycle) EC:1.1.1.42, encoded by Idh1 or Idh2. Rhea 25588; 25589; 25590; 25591; KEGG R01899; MetaNetX MNXR105340.
- Proton + Oxalosuccinate => Carbon Dioxide + 2-Oxoglutarate in the cytoplasm. Oxalosuccinate:NADP+ oxidoreductase (decarboxylating) Citrate cycle (TCA cycle) EC:1.1.1.42, encoded by Idh1. Rhea 19381; 19382; 19383; 19384; KEGG R00268; MetaNetX MNXR105305.
- 3 Proton + Nicotinamide Adenine Dinucleotide Phosphate + 3-Keto-4-Methylzymosterol <=> Nicotinamide Adenine Dinucleotide Phosphate - Reduced + 4Alpha-Methylzymosterol in the endoplasmic Reticulum. Hydroxysteroid (17-Beta) Dehydrogenase 7, encoded by Hsd17b7.
- Proton + Lipoamide + 4-Methyl-2-Oxopentanoate => Carbon Dioxide + S-(3-Methylbutanoyl)-Dihydrolipoamide in the mitochondrion. 4-methyl-2-oxopentanoate:[dihydrolipoyllysine-residue (2-methylpropanoyl)transferase] lipoyllysine 2-oxidoreductase (decarboxylating, acceptor-2-methylpropanoylating) EC:1.2.4.4, encoded by Bckdha and Bckdhb and Tmem91. MetaNetX MNXR95029.
- Coenzyme A + S-(3-Methylbutanoyl)-Dihydrolipoamide => Isovaleryl Coenzyme A + Dihydrolipoamide in the mitochondrion. 3-methylbutanoyl-CoA:enzyme N6-(dihydrolipoyl)lysine S-(3-methylbutanoyl)transferase Valine, leucine and isoleucine degradation EC:2.3.1.168, encoded by Dbt. MetaNetX MNXR97452.
- Water + Trans-Hexadec-2-Enoyl Coenzyme A => 3S-Hydroxyhexadecanoyl Coenzyme A in the mitochondrion. (S)-3-Hydroxyhexadecanoyl Coenzyme A Hydro-Lyase, encoded by Hadha and Ehhadh and Echs1.
- Water + Nicotinamide Adenine Dinucleotide Phosphate + 3-Methoxy-4-Hydroxyphenylglycolaldehyde => 2 Proton + Nicotinamide Adenine Dinucleotide Phosphate - Reduced + 3-Methoxy-4-Hydroxymandelate in the mitochondrion. 3-Methoxy-4-hydroxyphenylglycolaldehyde:NADP+ oxidoreductase Tyrosine metabolism EC:1.2.1.5, encoded by Aldh3b1 or Aldh3a1 or Aldh3b3 or Aldh3b2 or Aldh1a3. MetaNetX MNXR94929.
- Nicotinamide Adenine Dinucleotide + Water + 3,4-Dihydroxymandelaldehyde <=> 2 Proton + Nicotinamide Adenine Dinucleotide - Reduced + 3,4-Dihydroxymandelate in the mitochondrion. 3,4-Dihydroxymandelaldehyde:NAD+ oxidoreductase Tyrosine metabolism EC:1.2.1.5, encoded by Aldh3b1 or Aldh3a1 or Aldh3b3 or Aldh3b2 or Aldh1a3. MetaNetX MNXR94840.
- Proton + 2-Oxoadipate + Lipoamide => Carbon Dioxide + S-Glutaryldihydrolipoamide in the mitochondrion. 2-Oxoadipate:lipoamde 2-oxidoreductase(decarboxylating and acceptor-succinylating) Lysine degradation EC:1.2.4.2, encoded by Ogdh. MetaNetX MNXR102246.
- Coenzyme A + S-Glutaryldihydrolipoamide => Glutaryl Coenzyme A + Dihydrolipoamide in the mitochondrion. Glutaryl-CoA:dihydrolipoamide S-succinyltransferase Lysine degradation EC:2.3.1.61, encoded by Dlst. MetaNetX MNXR100213.
- Citrate => Oxaloacetate + Acetate in the mitochondrion. Citrate oxaloacetate-lyase ((pro-3S)-CH2COO- -->acetate) Citrate cycle (TCA cycle) EC:4.1.3.6, no gene assigned. Rhea 10760; 10761; 10762; 10763; KEGG R00362; MetaNetX MNXR96731.
- Proton + Lipoamide + 3-Methyl-2-Oxopentanoate => Carbon Dioxide + S-(2-Methylbutanoyl)-Dihydrolipoamide in the mitochondrion. (S)-3-Methyl-2-oxopentanoate:[dihydrolipoyllysine-residue (2-methylpropanoyl)transferase] lipoyllysine 2-oxidoreductase (decarboxylating, acceptor-2-methylpropanoylating) EC:1.2.4.4, encoded by Bckdha and Bckdhb and Tmem91. MetaNetX MNXR94911.
- Coenzyme A + S-(2-Methylbutanoyl)-Dihydrolipoamide => Dihydrolipoamide + 2-Methylbutanoyl Coenzyme A in the mitochondrion. (S)-2-methylbutanoyl-CoA:enzyme N6-(dihydrolipoyl)lysine S-(2-methylbutanoyl)transferase Valine, leucine and isoleucine degradation EC:2.3.1.168, encoded by Dbt. MetaNetX MNXR97450.
- Nicotinamide Adenine Dinucleotide + Methanol <=> Proton + Nicotinamide Adenine Dinucleotide - Reduced + Formaldehyde in the cytoplasm. Alcohol dehydrogenase (methanol) (EC 1.1.1.244), encoded by Adh1 or Adh7 or Adh6b or Adh5 or Adh4 or Adhfe1 or Ptgr3. Rhea 19401; 19402; 19403; 19404; KEGG R00605; MetaNetX MNXR95708.
- Reduced Glutathione + Formaldehyde <=> Hydroxymethylglutathione in the cytoplasm. S-(hydroxymethyl)glutathione synthase Methane metabolism EC:4.4.1.22, no gene assigned. MetaNetX MNXR105462.
- Nicotinamide Adenine Dinucleotide + Hydroxymethylglutathione <=> Proton + Nicotinamide Adenine Dinucleotide - Reduced + S-Formylglutathionate in the cytoplasm. S-(hydroxymethyl)glutathione dehydrogenase Methane metabolism EC:1.1.1.284, encoded by Adh5. MetaNetX MNXR105463.
- 5,6,7,8-Tetrahydrofolate + Formaldehyde => Water + 5,10-Methylenetetrahydrofolate in the cytoplasm. Fldact, no gene assigned.
- Nicotinamide Adenine Dinucleotide Phosphate + Isocitric Acid => Proton + Nicotinamide Adenine Dinucleotide Phosphate - Reduced + Oxalosuccinate in the mitochondrion. Isocitrate:NADP+ oxidoreductase (decarboxylating) Citrate cycle (TCA cycle) EC:1.1.1.42, encoded by Idh1 or Idh2. Rhea 25588; 25589; 25590; 25591; KEGG R01899; MetaNetX MNXR105340.
- Nicotinamide Adenine Dinucleotide + Water + Phenylacetaldehyde => 2 Proton + Nicotinamide Adenine Dinucleotide - Reduced + Phenylacetate in the mitochondrion. Phenylacetaldehyde:NAD+ oxidoreductase Phenylalanine metabolism / Styrene degradation EC:1.2.1.5 EC:1.2.1.39, encoded by Aldh3b1 or Aldh3a1 or Aldh3b3 or Aldh3b2 or Aldh1a3. Rhea 21392; 21393; 21394; 21395; KEGG R02536; MetaNetX MNXR95743.
- Water + Nicotinamide Adenine Dinucleotide + 2-Methyl-3-Oxopropanoate <=> 2 Proton + Nicotinamide Adenine Dinucleotide - Reduced + Methylmalonate in the cytoplasm. (S)-Methylmalonate semialdehyde:NAD+ oxidoreductase Valine, leucine and isoleucine degradation EC:1.2.1.3, encoded by Aldh3a2 or Aldh2 or Aldh1b1 or Aldh9a1 or Aldh7a1. MetaNetX MNXR105358.
- Thiosulfate + Hydrogen Cyanide <=> Proton + Sulfite + Thiocyanate in the mitochondrion. Cyanide sulfurtransferase, mitochondrial (EC 2.8.1.1), encoded by Tst. Rhea 16881; 16882; 16883; 16884; KEGG R01931; MetaNetX MNXR138187.
- Hydrogen Peroxide + Methanol => 2 Water + Formaldehyde in the cytoplasm. Peroxidase (multiple substrates) (EC 1.11.1.21, 1.11.1.6, 1.11.1.7), encoded by Epx or Prdx6. Rhea 30691; 30692; 30693; 30694; KEGG R00602; MetaNetX MNXR103159.
- Nicotinamide Adenine Dinucleotide Phosphate + Isocitric Acid <=> Proton + Nicotinamide Adenine Dinucleotide Phosphate - Reduced + Oxalosuccinate in the peroxisome. Isocitrate:NADP+ oxidoreductase (decarboxylating) Citrate cycle (TCA cycle) EC:1.1.1.42, encoded by Idh1 or Idh2. Rhea 25588; 25589; 25590; 25591; KEGG R01899; MetaNetX MNXR105340.
- Proton + Oxalosuccinate => 2-Oxoglutarate + Carbon Dioxide in the peroxisome. Oxalosuccinate:NADP+ oxidoreductase (decarboxylating) Citrate cycle (TCA cycle) EC:1.1.1.42, encoded by Idh1 or Idh2. Rhea 19381; 19382; 19383; 19384; KEGG R00268; MetaNetX MNXR105305.
- D-Glucose + Glycogen, Structure 3 (Glycogenin-7[1,4-Glc]) => Water + Glycogenin-G7G1 in the cytoplasm. Amylo-1,6-glucosidase, 4-alpha-glucanotransferase EC:3.2.1.33, encoded by Agl. MetaNetX MNXR105468.
- Glycogenin-G7G1 => Phosphorylase-Limit Dextrin (Glycogenin-1,6{4[1,4-Glc], 4[1,4-Glc]}) in the cytoplasm. Amylo-1,6-glucosidase, 4-alpha-glucanotransferase EC:2.4.1.25, encoded by Agl. MetaNetX MNXR105467.
- Proton + Pyruvate + Lipoamide => Carbon Dioxide + S-Acetyldihydrolipoamide in the mitochondrion. Pyruvate:[dihydrolipoyllysine-residue acetyltransferase]-lipoyllysine 2-oxidoreductase (decarboxylating, acceptor-acetylating) EC:1.2.4.1, encoded by (Pdha1 and Pdhb) or Pdha2. MetaNetX MNXR102427.
- Coenzyme A + S-Acetyldihydrolipoamide => Acetyl Coenzyme A + Dihydrolipoamide in the mitochondrion. Acetyl-CoA:enzyme N6-(dihydrolipoyl)lysine S-acetyltransferase Glycolysis / Gluconeogenesis / Alanine and aspartate metabolism / Pyruvate metabolism EC:2.3.1.12 (EC 2.3.1.168), encoded by Dlat. MetaNetX MNXR102430.
- 4 Proton + 4 Iron (Fe2+) + Oxygen => 2 Water + 4 Iron (Fe3+) in the extracellular. Fe(II):oxygen oxidoreductase Porphyrin and chlorophyll metabolism EC:1.16.3.1, encoded by Cp or (Ftl1 and Fth1 and Cp). Rhea 11148; 11149; 11150; 11151; 11436; 11437; 11438; 11439; KEGG R00078; MetaNetX MNXR99561.
- Iinosine-5'-Triphosphate + D-Tagatofuranose 6-Phosphate <=> Proton + Inosine-5'-Diphosphate + D-Tagatofuranose 1,6-Bisphosphate in the cytoplasm. ITP:D-Tagatose 6-phosphate 1-phosphotransferase Galactose metabolism EC:2.7.1.11, encoded by Pfkl. MetaNetX MNXR105356.
- Cytidine-5'-Triphosphate + D-Tagatofuranose 6-Phosphate <=> Proton + Cytidine-5'-DIphosphate + D-Tagatofuranose 1,6-Bisphosphate in the cytoplasm. CTP:D-Tagatose 6-phosphate 1-phosphotransferase Galactose metabolism EC:2.7.1.11, encoded by Pfkl. MetaNetX MNXR105355.
- Proton + Nicotinamide Adenine Dinucleotide Phosphate - Reduced + Ubiquinone-10 => Nicotinamide Adenine Dinucleotide Phosphate + Ubiquinol-10 in the cytoplasm. Thioredoxin (ubiquinone 10) reductase (NADPH), encoded by Txnrd1. MetaNetX MNXR104922.
- Water + Nicotinamide Adenine Dinucleotide Phosphate + 3,4-Dihydroxymandelaldehyde => 2 Proton + Nicotinamide Adenine Dinucleotide Phosphate - Reduced + 3,4-Dihydroxymandelate in the mitochondrion. 3,4-Dihydroxymandelaldehyde:NADP+ oxidoreductase Tyrosine metabolism EC:1.2.1.5, encoded by Aldh3b1 or Aldh3a1 or Aldh3b3 or Aldh3b2 or Aldh1a3. MetaNetX MNXR94841.
- Water + Diphosphate => Proton + 2 Orthophosphate in the nucleus. Inorganic diphosphatase, nuclear (EC 3.6.1.1), no gene assigned. Rhea 24576; 24577; 24578; 24579; KEGG R00004; MetaNetX MNXR100808.
- Proton + Nicotinamide Adenine Dinucleotide Phosphate - Reduced + 2 Oxygen + 14-Demethyllanosterol => 2 Water + Nicotinamide Adenine Dinucleotide Phosphate + 4Alpha-Methylzymosterol-4-Carboxylate in the endoplasmic Reticulum. Methylsterol Monooxygenase, no gene assigned.
- Proton + Oxaloacetate => Carbon Dioxide + Pyruvate in the cytoplasm. Oxaloacetate decarboxylase (EC 1.1.1.38, 1.1.1.40, 4.1.1.3), no gene assigned. Rhea 15641; 15642; 15643; 15644; KEGG R00217; MetaNetX MNXR102097.
- Proton + Nicotinamide Adenine Dinucleotide - Reduced + Ubiquinone-10 => Nicotinamide Adenine Dinucleotide + Ubiquinol-10 in the cytoplasm. Thioredoxin (ubiquinone 10) reductase (NADH), encoded by Txnrd1. MetaNetX MNXR104923.
- Proton + Lipoamide + 3-Methyl-2-Oxobutanoate => Carbon Dioxide + S-(2-Methylpropanoyl)-Dihydrolipoamide in the mitochondrion. 3-methyl-2-oxobutanoate:[dihydrolipoyllysine-residue (2-methylpropanoyl)transferase] lipoyllysine 2-oxidoreductase (decarboxylating, acceptor-2-methylpropanoylating) EC:1.2.4.4, encoded by Bckdha and Bckdhb and Tmem91. MetaNetX MNXR94910.
- Water + Dihydroxyacetone Phosphate <=> Orthophosphate + Glycerone in the extracellular. Glycerone phosphate phosphohydrolase (alkaline optimum) EC:3.1.3.1 (EC 3.1.3.2), encoded by Alpl. Rhea 51728; 51729; 51730; 51731; KEGG R01010; MetaNetX MNXR95764.
- 2 Hydrogen Peroxide => Oxygen + 2 Water in the peroxisome. Catalase A  peroxisomal (EC 1.11.1.21, 1.11.1.6), encoded by Cat. Rhea 20309; 20310; 20311; 20312; KEGG R00009; MetaNetX MNXR96455.
- Succinyl Coenzyme A + Glycine <=> Coenzyme A + 2-Amino-3-Oxoadipate in the mitochondrion. Succinyl Coenzyme A:Glycine C-Succinyl-Transferase (Decarboxylating), encoded by Alas1 or Alas2.
- Proton + 2-Amino-3-Oxoadipate <=> Carbon Dioxide + 5-Amino-4-Oxopentanoate in the mitochondrion. Succinyl Coenzyme A:Glycine C-Succinyl-Transferase (Decarboxylating), encoded by Alas1 or Alas2.
- Cholesterol + Octadecenoyl Coenzyme A (N-C18:1 Coenzyme A) => Coenzyme A + Cholest-5-En-3B-Yl (9Z-Octadecenoate) in the endoplasmic Reticulum. EC:2.3.1.26, encoded by Soat1 or Soat2. MetaNetX MNXR105440.
- Water + Cholest-5-En-3B-Yl (9Z-Octadecenoate) => Proton + Cholesterol + Octadecenoate (N-C18:1) in the endoplasmic Reticulum. EC:3.1.1.13, encoded by Lipa or Cel. MetaNetX MNXR105447.
- Cholesterol + Gamma-Linolenoyl Coenzyme A => Coenzyme A + Cholesterol-Ester-Gamma-Lin in the endoplasmic Reticulum. EC:2.3.1.26, encoded by Soat1 or Soat2. MetaNetX MNXR105443.
- Water + Cholesterol-Ester-Gamma-Lin => Proton + Cholesterol + Gamma-Linolenate in the endoplasmic Reticulum. EC:3.1.1.13, encoded by Lipa or Cel. MetaNetX MNXR105450.
- Cholesterol + Arachidonoyl Coenzyme A => Coenzyme A + Cholest-5-En-3Beta-Yl (5Z,8Z,11Z,14Z-Eicosatetraenoate) in the endoplasmic Reticulum. EC:2.3.1.26, encoded by Soat1 or Soat2. MetaNetX MNXR105444.
- Water + Cholest-5-En-3Beta-Yl (5Z,8Z,11Z,14Z-Eicosatetraenoate) => Proton + Cholesterol + Arachidonate in the endoplasmic Reticulum. EC:3.1.1.13, encoded by Lipa or Cel. MetaNetX MNXR105451.
- Cholesterol + Trans-Hexadec-2-Enoyl Coenzyme A => Coenzyme A + Cholest-5-En-3Beta-Yl (9Z-Hexadecenoate) in the endoplasmic Reticulum. EC:2.3.1.26, encoded by Soat1 or Soat2. MetaNetX MNXR105439.
- Water + Cholest-5-En-3Beta-Yl (9Z-Hexadecenoate) => Proton + Cholesterol + Hexadecenoate (N-C16:1) in the endoplasmic Reticulum. EC:3.1.1.13, encoded by Lipa or Cel. MetaNetX MNXR105446.
- Cholesterol + Gamma-Linolenoyl Coenzyme A => Coenzyme A + Cholest-5-En-3Beta-Yl (9Z,12Z,15Z-Octadecatrienoate) in the endoplasmic Reticulum. EC:2.3.1.26, encoded by Soat1 or Soat2. MetaNetX MNXR105442.
- Water + Cholest-5-En-3Beta-Yl (9Z,12Z,15Z-Octadecatrienoate) => Proton + Cholesterol + Alpha-Linolenate in the endoplasmic Reticulum. EC:3.1.1.13, encoded by Lipa or Cel. MetaNetX MNXR105449.
- Cholesterol + Palmitoyl Coenzyme A (N-C16:0 Coenzyme A) => Coenzyme A + Cholest-5-En-3Beta-Yl Hexadecanoate in the endoplasmic Reticulum. EC:2.3.1.26, encoded by Soat1 or Soat2. MetaNetX MNXR105438.
- Water + Cholest-5-En-3Beta-Yl Hexadecanoate => Proton + Cholesterol + Hexadecanoate (N-C16:0) in the endoplasmic Reticulum. EC:3.1.1.13, encoded by Lipa or Cel. MetaNetX MNXR105445.
- Cholesterol + Stearoyl Coenzyme A (N-C18:0 Coenzyme A) => Coenzyme A + Cholest-5-En-3Beta-Yl Octadecanoate in the endoplasmic Reticulum. Sterol O-Acyltransferase, encoded by Soat1 or Soat2.
- Water + Cholest-5-En-3Beta-Yl Octadecanoate => Proton + Cholesterol + Octadecanoate (N-C18:0) in the endoplasmic Reticulum. Sterol Esterase, encoded by Lipa or Cel.
- Cholesterol + Linoleic Coenzyme A => Coenzyme A + Cholest-5-En-3Beta-Yl (9Z,12Z-Octadecadienoate) in the endoplasmic Reticulum. EC:2.3.1.26, encoded by Soat1 or Soat2. MetaNetX MNXR105441.
- Water + Cholest-5-En-3Beta-Yl (9Z,12Z-Octadecadienoate) => Proton + Cholesterol + Linoleate in the endoplasmic Reticulum. EC:3.1.1.13, encoded by Lipa or Cel. MetaNetX MNXR105448.
- Nicotinamide Adenine Dinucleotide - Reduced + 2 Ferricytochrome B5 => Proton + Nicotinamide Adenine Dinucleotide + 2 Ferrocytochrome B5 in the cytoplasm. NADH:Ferricytochrome-B5 Oxidoreductase, encoded by Cyb5r3 or Cyb5r1 or Cyb5r2.
- 2 Proton + Oxygen + Palmitoyl Coenzyme A (N-C16:0 Coenzyme A) + 2 Ferrocytochrome B5 => 2 Water + Palmitoleyl Coenzyme A + 2 Ferricytochrome B5 in the cytoplasm. Steroyl Coenzyme A, Hydrogen-Donor:Oxygen Oxidoreductase Polyunsaturated Fatty Acid Biosynthesis, encoded by Scd1.
- 2 Proton + Oxygen + Stearoyl Coenzyme A (N-C18:0 Coenzyme A) + 2 Ferrocytochrome B5 => 2 Water + Octadecenoyl Coenzyme A (N-C18:1 Coenzyme A) + 2 Ferricytochrome B5 in the cytoplasm. Steroyl Coenzyme A, Hydrogen-Donor:Oxygen Oxidoreductase Polyunsaturated Fatty Acid Biosynthesis, encoded by Scd1.
- Proton + Water + Homocarnosine => L-Histidine + 4-Aminobutanoate in the cytoplasm. Alpha-Aminobutyryl Histidine Hydrolase, no gene assigned.
- Adenosine Triphosphate + L-Histidine + 4-Aminobutanoate => 2 Proton + Diphosphate + Adenosine Monophosphate + Homocarnosine in the cytoplasm. L-Histidine:4-Aminobutanoate Ligase (AMP-Forming), encoded by Carns1.
- Uridine-5'-Diphosphate-Glucuronate + 3'-Carboxy-Alpha-Chromanol => Uridine Diphosphate + Alpha-Cehc-Glucuronide in the cytoplasm. Glucuronosyltransferase, encoded by Ugt1a1.
- Water + Alpha-Cehc-Glucuronide <=> Proton + D-Glucuronate + 3'-Carboxy-Alpha-Chromanol in the cytoplasm. Beta-Glucuronidase, encoded by Kl.
- Proton + Nicotinamide Adenine Dinucleotide Phosphate - Reduced + D-Glucuronate <=> Nicotinamide Adenine Dinucleotide Phosphate + L-Gulonate in the cytoplasm. Gulonate dehydrogenase (EC 1.1.1.19, 1.1.1.2), encoded by Akr1a1. Rhea 14909; 14910; 14911; 14912; KEGG R01481; MetaNetX MNXR100472.
- Water + Gama-Cehc-Glucuronide <=> Proton + D-Glucuronate + Gama-Carboxyethyl-Hydroxychroman in the cytoplasm. Beta-Glucuronidase, encoded by Kl.
- Uridine-5'-Diphosphate-Glucuronate + Gama-Carboxyethyl-Hydroxychroman => Uridine Diphosphate + Gama-Cehc-Glucuronide in the cytoplasm. Glucuronosyltransferase, encoded by Ugt1a1.
Boundary reactions, extracellular, both ways: 1-Phosphatidyl-1D-Myo-Inositol; Galactosyl Glucosyl Ceramide.

Genes: Acss3, Acss2, Acss1, Soat1, Soat2, Ggt5, Ggt1, Ggt7, Ggt6, Lipa, Cel, Aldh3b1, Aldh3a1, Aldh3b3, Aldh3b2, Aldh1a3, Aldh3a2, Aldh2, Aldh1b1, Aldh9a1, Aldh7a1, Hibch, G6pc1, G6pc3, G6pc2, Ca5a, Ca5b, Ca12, Ca2, Ca9, Ca14, Ca6, Ca1, Ca4, Ca7, Ca8, Ca13, Glb1, Ca3, Aco2, Aco1, Acox3, Acox1, Aldoc, Aldob, Aldoa, Glyctk, Idh3g, Idh3b, Idh3a, Idh1, Idh2, Pfkl, Hsd17b7, Bckdha, Bckdhb, Tmem91, Hadha, Ehhadh, Echs1, Dbt, Ogdh, Adh1, Adh7, Adh6b, Adh5, Adh4, Adhfe1, Ptgr3, Agl, Cyb5r3, Cyb5r1, Cyb5r2, Ugt1a1, Akr1a1, Tst, Epx, Prdx6, Pdha1, Pdhb, Pdha2, Cp, Ftl1, Fth1, Alas1, Alas2, Carns1, Txnrd1, Scd1, Dlat, Alpl, Dlst, Kl, Cat